# Sulfur cycle - Gossypium hirsutum (upland cotton)
KEGG pathway ghi01320
Organism: Gossypium hirsutum (upland cotton) (Eukaryotes > Plants > Eudicots > Mallow family)
Derived from the reference map by orthology, which does not show that the pathway is active here.
Class: Pathway map

[Assimilatory sulfate reduction, plants, sulfate => H2S (module M00987, complete in this genome)]
(1) Sulfate => Adenylyl sulfate. ATP + Sulfate <=> Diphosphate + Adenylyl sulfate (R00529, EC 2.7.7.4). Catalysed by 3'-phosphoadenosine 5'-phosphosulfate synthase: 107905497, 107927791, 107928532, 107929131, 107941612, 107958236.
(2) Adenylyl sulfate => Sulfite. AMP + Sulfite + Glutathione disulfide <=> Adenylyl sulfate + 2 Glutathione (R05717, EC 1.8.4.9). Catalysed by adenylyl-sulfate reductase (glutathione): 107900590, 107905918, 107958280, 107961997.
(3) Sulfite => Hydrogen sulfide. Hydrogen sulfide + 6 Oxidized ferredoxin + 3 H2O <=> Sulfite + 6 Reduced ferredoxin + 6 H+ (R00859, EC 1.8.7.1). Catalysed by sulfite reductase (ferredoxin): 107945202, 107954292, 121225318.

[Further reactions]
- Adenylyl sulfate => 3'-Phosphoadenylyl sulfate. ATP + Adenylyl sulfate <=> ADP + 3'-Phosphoadenylyl sulfate (R00509, EC 2.7.1.25). Catalysed by adenylylsulfate kinase: 107890156, 107893260, 107905739, 107913287, 107930942, 107932599, 107935258, 107945460, 107962342, 121209441; 3'-phosphoadenosine 5'-phosphosulfate synthase: 107905497, 107927791, 107928532, 107929131, 107941612, 107958236.
- Hydrogen sulfide => L-Cysteine. O-Acetyl-L-serine + Hydrogen sulfide <=> L-Cysteine + Acetate (R00897, EC 2.5.1.47). Catalysed by cysteine synthase: 107893216, 107893217, 107893759, 107894720, 107899147, 107919896, 107919897, 107922294, 107928527, 107928580, 107931162, 121221006, 121221029; L-3-cyanoalanine synthase/ cysteine synthase: 107911578, 107911579, 107924412.

[Modules complete in this genome]
- Cysteine biosynthesis, serine => cysteine (M00021)
- Assimilatory sulfate reduction, plants, sulfate => H2S (M00987)
